2015_04_14_model (marichards/methanococcus): Nicotinate and nicotinamide metabolism
Organism: an organism or community that the file does not name
7 reactions and 5 genes.
The model file names no subsystems; reactions are grouped by the subsystem or pathway that their identifiers have in BiGG, VMH, KEGG or MetaCyc, so a group may be only a fragment of its pathway.

1. quinolinate synthase, EC 2.5.1.72
   Iminoaspartate + Glycerone-phosphate => H + 2 H2O + Phosphate + Quinolinate  (cytosol)
   Genes: mmp1242

2. Nicotinate-nucleotide:pyrophosphate phosphoribosyltransferase, EC 2.4.2.19
   2 H + Quinolinate + PRPP => CO2 + PPi + Nicotinate_ribonucleotide  (cytosol)
   Genes: mmp0877

3. ATP:nicotinamide-nucleotide adenylyltransferase, EC 2.7.7.1, 2.7.7.18
   ATP + Nicotinate_ribonucleotide => PPi + Deamido-NAD  (cytosol)

4. Deamino-NAD+:ammonia ligase (AMP-forming), EC 6.3.1.5
   ATP + NH3 + Deamido-NAD => NAD + PPi + AMP  (cytosol)
   Genes: mmp1349

5. ATP:nicotinamide-nucleotide adenylyltransferase, EC 2.7.7.1, 2.7.7.18
   ATP + Nicotinamide_ribonucleotide <=> NAD + PPi  (cytosol)
   Genes: mmp1578

6. ATP:NAD+ 2'-phosphotransferase, EC 2.7.1.23
   NAD + ATP <=> NADP + ADP  (cytosol)
   Genes: mmp1489

7. Nicotinate D-ribonucleotide:pyrophosphate phosphoribosyltransferase, EC 2.4.2.11
   H + Niacin + PRPP => PPi + Nicotinate_ribonucleotide  (cytosol)